Lipopolysaccharide biosynthesis in Shigella dysenteriae serotype 1 (strain Sd197)
Subsystem of Path2Models BMID000000141473, a genome-scale metabolic model of Shigella dysenteriae serotype 1 (strain Sd197). It holds 21 reactions and 29 genes.
The model assigns no subsystems; reactions are grouped by the KEGG pathway of their KEGG reaction, so a group may be only a fragment of its pathway. Arrows are two-way because the pipeline did not curate directions.

1. UDPglucose:lipopolysaccharide glucosyltransferase, EC 2.4.1.-, 2.4.1.58
   UDP + D-glucosyllipopolysaccharide <=> 1-acyl-sn-glycero-3-phosphoserine + UDP-D-glucose(2-)  (intracellular)
   Genes: SDY_4058

2. D-glycero-beta-D-manno-heptose-7-phosphate aldose-ketose-isomerase, EC 5.3.1.28
   sedoheptulose 7-phosphate(2-) <=> D-glycero-beta-D-manno-heptose 7-phosphate  (intracellular)
   Genes: SDY_0248

3. ATP:D-glycero-beta-D-manno-heptose 7-phosphate 1-phosphotransferase, EC 2.7.1.167
   H(+) + D-glycero-beta-D-manno-heptose 1,7-bisphosphate + ADP <=> D-glycero-beta-D-manno-heptose 7-phosphate + ATP  (intracellular)
   Genes: SDY_3235

4. D-glycero-beta-D-manno-heptose 1,7-bisphosphate 7-phosphohydrolase, EC 3.1.3.82
   D-glycero-beta-D-manno-heptose 1,7-bisphosphate + H2O <=> D-glycero-beta-D-manno-heptose 1-phosphate + phosphate  (intracellular)
   Genes: SDY_0219 or MetaCyc_GJEW_218_MONOMER

5. ATP:D-glycero-beta-D-manno-heptose 1-phosphate adenylyltransferase, EC 2.7.7.70
   H(+) + D-glycero-beta-D-manno-heptose 1-phosphate + ATP <=> diphosphate(3-) + ADP-D-glycero-D-manno-heptose(2-)  (intracellular)
   Genes: SDY_3235 or MetaCyc_GJEW_3231_MONOMER

6. ADP-D-glycero-D-manno-heptose 6-epimerase, EC 5.1.3.20
   ADP-D-glycero-D-manno-heptose(2-) <=> ADP-L-glycero-beta-D-manno-heptose  (intracellular)
   Genes: SDY_4051 or MetaCyc_GJEW_4047_MONOMER

7. CTP:3-deoxy-D-manno-octulosonate cytidylyltransferase, EC 2.7.7.38
   H(+) + diphosphate(3-) + CMP-3-deoxy-D-manno-octulosonate <=> CTP(3-) + 3-deoxy-D-manno-octulosonate  (intracellular)
   Genes: SDY_2340 or MetaCyc_GJEW_2336_MONOMER

8. 3-Deoxy-D-manno-octulosonate-8-phosphate 8-phosphohydrolase, EC 3.1.3.45
   phosphate + 3-deoxy-D-manno-octulosonate <=> 8-phosphonato-3-deoxy-D-manno-oct-2-ulosonate(3-) + H2O  (intracellular)
   Genes: SDY_3379 or MetaCyc_GJEW_3375_MONOMER

9. phosphoenolpyruvate:D-arabinose-5-phosphate C-(1-carboxyvinyl)transferase (phosphate-hydrolysing, 2-carboxy-2-oxoethyl-forming), EC 2.5.1.55, 4.1.2.16
   D-arabinose 5-phosphate + H2O + phosphoenolpyruvate <=> 8-phosphonato-3-deoxy-D-manno-oct-2-ulosonate(3-) + phosphate  (intracellular)
   Genes: SDY_1264 or MetaCyc_GJEW_1260_MONOMER

10. R05075, EC 2.3.1.-
   holo-[acyl-carrier protein] + Kdo2-lipid A(6-) <=> (KDO)2-(lauroyl)-lipid IVA + myristoyl-[acyl-carrier protein]  (intracellular)
   Genes: SDY_1142

11. R05146, EC 2.3.1.-
   (KDO)2-(lauroyl)-lipid IVA + holo-[acyl-carrier protein] <=> a dodecanoyl-[acp] + (KDO)2-lipid IVA  (intracellular)
   Genes: SDY_2293 or MetaCyc_GJEW_2289_MONOMER

12. CMP-3-deoxy-D-manno-oct-2-ulosonate:(KDO)-lipid IVA 3-deoxy-D-manno-oct-2-ulosonate transferase, EC 2.4.99.13
   H(+) + CMP + (KDO)2-lipid IVA <=> (KDO)-lipid IVA + CMP-3-deoxy-D-manno-octulosonate  (intracellular)
   Genes: SDY_4063 or MetaCyc_GJEW_4059_MONOMER

13. CMP-3-deoxy-D-manno-oct-2-ulosonate:lipid IVA 3-deoxy-D-manno-oct-2-ulosonate transferase, EC 2.4.99.12
   H(+) + (KDO)-lipid IVA + CMP <=> lipid IVA(4-) + CMP-3-deoxy-D-manno-octulosonate  (intracellular)
   Genes: SDY_4063 or MetaCyc_GJEW_4059_MONOMER

14. ATP:2,3,2',3'-tetrakis(3-hydroxytetradecanoyl)-D-glucosaminyl-beta-D-1,6-glucosaminyl-alpha-phosphate 4-O'-phosphotransferase, EC 2.7.1.130
   H(+) + lipid IVA(4-) + ADP <=> lipid A disaccharide + ATP  (intracellular)
   Genes: SDY_2343 or MetaCyc_GJEW_2339_MONOMER

15. UDP-2,3-bis(3-hydroxytetradecanoyl)glucosamine:2,3-bis-(3-hydroxytetradecanoyl)-alpha-D-glucosaminyl-1-phosphate 2,3-bis(3-hydroxytetradecanoyl)-glucosaminyltransferase, EC 2.4.1.182
   H(+) + lipid A disaccharide + UDP <=> UDP-2,3-bis(3-hydroxytetradecanoyl)-D-glucosamine(2-) + lipid X(2-)  (intracellular)
   Genes: SDY_0198 or MetaCyc_GJEW_197_MONOMER

16. UDP-2,3-bis[(3R)-3-hydroxymyristoyl]-alpha-D-glucosamine 2,3-bis[(3R)-3-hydroxymyristoyl]-beta-D-glucosaminyl 1-phosphate phosphohydrolase, EC 3.6.1.54
   2 H(+) + lipid X(2-) + UMP(2-) <=> UDP-2,3-bis(3-hydroxytetradecanoyl)-D-glucosamine(2-) + H2O  (intracellular)
   Genes: SDY_0276 or MetaCyc_GJEW_275_MONOMER

17. (3R)-3-hydroxymyristoyl-[acyl-carrier protein]:UDP-3-O-[(3R)-3-hydroxymyristoyl]-alpha-D-glucosamine N-acetyltransferase, EC 2.3.1.191
   UDP-2,3-bis(3-hydroxytetradecanoyl)-D-glucosamine(2-) + holo-[acyl-carrier protein] <=> (3R)-3-Hydroxytetradecanoyl-[acyl-carrier protein] + UDP-3-O-[(3R)-3-hydroxytetradecanoyl]-D-glucosamine(1-)  (intracellular)
   Genes: SDY_0195

18. (R)-3-Hydroxytetradecanoly-[acyl-carrier-protein]:UDP-N-acetyl-glucosamine 3-O-(3-hydroxytetradecanoyl)transferase, EC 2.3.1.129
   UDP-3-O-[(3R)-3-hydroxytetradecanoyl]-N-acetyl-alpha-D-glucosamine + holo-[acyl-carrier protein] <=> (3R)-3-Hydroxytetradecanoyl-[acyl-carrier protein] + UDP-N-acetyl-alpha-D-glucosamine(2-)  (intracellular)
   Genes: SDY_0197

19. UDP-3-O-[(3R)-3-hydroxymyristoyl]-N-acetylglucosamine amidohydrolase, EC 3.5.1.108
   H2O + UDP-3-O-[(3R)-3-hydroxytetradecanoyl]-N-acetyl-alpha-D-glucosamine <=> UDP-3-O-[(3R)-3-hydroxytetradecanoyl]-D-glucosamine(1-) + acetate  (intracellular)
   Genes: SDY_0126 or MetaCyc_GJEW_125_MONOMER

20. D-glycero-alpha-D-manno-heptose 1,7-bisphosphate 7-phosphohydrolase, EC 3.1.3.83
   H2O + D-glycero-alpha-D-manno-heptose 1,7-bisphosphate <=> D-glycero-alpha-D-manno-heptose 1-phosphate + phosphate  (intracellular)
   Genes: SDY_0219

21. D-glycero-alpha-D-manno-heptose 7-phosphate aldose-ketose-isomerase, EC 5.3.1.28
   sedoheptulose 7-phosphate(2-) <=> D-glycero-alpha-D-manno-heptose 7-phosphate  (intracellular)
   Genes: SDY_0248

Genes: SDY_2340, MetaCyc_GJEW_2336_MONOMER, SDY_3379, MetaCyc_GJEW_3375_MONOMER, SDY_2343, MetaCyc_GJEW_2339_MONOMER, SDY_0198, MetaCyc_GJEW_197_MONOMER, SDY_4058, SDY_0248, SDY_0219, MetaCyc_GJEW_218_MONOMER, SDY_3235, MetaCyc_GJEW_3231_MONOMER, SDY_2293, MetaCyc_GJEW_2289_MONOMER, SDY_1142, SDY_4063, MetaCyc_GJEW_4059_MONOMER, SDY_4051, MetaCyc_GJEW_4047_MONOMER, SDY_0276, MetaCyc_GJEW_275_MONOMER, SDY_1264, MetaCyc_GJEW_1260_MONOMER, SDY_0195, SDY_0126, MetaCyc_GJEW_125_MONOMER, SDY_0197